# Cardiolipin Biosynthesis CL(i-12:0/i-19:0/a-21:0/i-21:0)[rac] (SMP0524859)

Organism: Mus musculus
Category: Metabolite Pathway / Metabolic

## Summary
Cardiolipin (CL) is an important component of the inner mitochondrial membrane where it constitutes about 20% of the total lipid composition. It is essential for the optimal function of numerous enzymes that are involved in mitochondrial energy metabolism (Wikipedia). Cardiolipin biosynthesis occurs mainly in the mitochondria, but there also exists an alternative synthesis route for CDP-diacylglycerol that takes place in the endoplasmic reticulum. This second route may supplement this pathway. All membrane-localized enzymes are coloured dark green in the image. First, dihydroxyacetone phosphate (or glycerone phosphate) from glycolysis is used by the cytosolic enzyme glycerol-3-phosphate dehydrogenase [NAD(+)] to synthesize sn-glycerol 3-phosphate. Second, the mitochondrial outer membrane enzyme glycerol-3-phosphate acyltransferase esterifies an acyl-group to the sn-1 position of sn-glycerol 3-phosphate to form 1-acyl-sn-glycerol 3-phosphate (lysophosphatidic acid or LPA). Third, the enzyme 1-acyl-sn-glycerol-3-phosphate acyltransferase converts LPA into phosphatidic acid (PA or 1,2-diacyl-sn-glycerol 3-phosphate) by esterifying an acyl-group to the sn-2 position of the glycerol backbone. PA is then transferred to the inner mitochondrial membrane to continue cardiolipin synthesis. Fourth, magnesium-dependent phosphatidate cytidylyltransferase catalyzes the conversion of PA into CDP-diacylglycerol. Fifth, CDP-diacylglycerol--glycerol-3-phosphate 3-phosphatidyltransferase synthesizes phosphatidylglycerophosphate (PGP). Sixth, phosphatidylglycerophosphatase and protein-tyrosine phosphatase dephosphorylates PGP to form phosphatidylglycerol (PG). Last, cardiolipin synthase catalyzes the synthesis of cardiolipin by transferring a phosphatidyl group from a second CDP-diacylglycerol to PG. It requires a divalent metal cation cofactor.

## References
PMID 3027100, PMID 3755721, PMID 3015943, PMID 1721057, PMID 16682971, PMID 16141072